One subsystem of AGORA2 Streptococcus mutans NLML4, a genome-scale metabolic model of Streptococcus mutans NLML4, version 2.01: 108 reactions and 6 genes.

1. 10-methyl-undecanoyl-ACPmalonyl-[acyl-carrier-protein] C-acyltransferase (decarboxylating), EC 2.3.1.41
   10-methyl-undecanoyl-ACP + H+ + Malonyl-[acyl-carrier protein] → 12-methyl-3-oxo-tridecanoyl-ACP + acyl carrier protein + CO2  (cytosol)
   Genes: SMU69_RS02155 and SMU69_RS02130
   MetaNetX MNXR47572

2. 12-methyl-3-oxo-tridecanoyl-ACPNADP+ oxidoreductase, EC 1.1.1.100
   12-methyl-3-oxo-tridecanoyl-ACP + H+ + NADPH ⇌ 12-methyl-3-hydroxy-tridecanoyl-ACP + NADP+  (cytosol)
   Genes: SMU69_RS02150
   MetaNetX MNXR27700

3. 12-methyl-tridecanoyl-ACPmalonyl-[acyl-carrier-protein] C-acyltransferase (decarboxylating), EC 2.3.1.41
   12-methyl-tridecanoyl-ACP + H+ + Malonyl-[acyl-carrier protein] → 14-methyl-3-oxo-pentadecanoyl-ACP + acyl carrier protein + CO2  (cytosol)
   Genes: SMU69_RS02130 and SMU69_RS02155
   MetaNetX MNXR47573

4. 14-methyl-3-oxo-pentadecanoyl-ACPNADP+ oxidoreductase, EC 1.1.1.100
   14-methyl-3-oxo-pentadecanoyl-ACP + H+ + NADPH ⇌ 14-methyl-3-hydroxy-pentadecanoyl-ACP + NADP+  (cytosol)
   Genes: SMU69_RS02150
   MetaNetX MNXR27704

5. 2-methylpropionyl-ACPmalonyl-[acyl-carrier-protein] C-acyltransferase (decarboxylating), EC 2.3.1.41
   2-methylpropionyl-ACP,isobutyryl-ACP + H+ + Malonyl-[acyl-carrier protein] → 4-methyl-3-oxo-pentanoyl-ACP + acyl carrier protein + CO2  (cytosol)
   Genes: SMU69_RS02155 and SMU69_RS02130
   MetaNetX MNXR47568

6. 4-methyl-3-oxo-pentanoyl-ACPNADP+ oxidoreductase, EC 1.1.1.100
   4-methyl-3-oxo-pentanoyl-ACP + H+ + NADPH ⇌ 4-methyl-3-hydroxy-pentanoyl-ACP + NADP+  (cytosol)
   Genes: SMU69_RS02150
   MetaNetX MNXR27684

7. 3-methylbutanoyl-ACPmalonyl-[acyl-carrier-protein] C-acyltransferase (decarboxylating), EC 2.3.1.41
   3-methylbutanoyl-ACP,isovaleryl-ACP + H+ + Malonyl-[acyl-carrier protein] → 5-methyl-3-oxo-hexanoyl-ACP + acyl carrier protein + CO2  (cytosol)
   Genes: SMU69_RS02155 and SMU69_RS02130
   MetaNetX MNXR47561

8. 5-methyl-3-oxo-hexanoyl-ACPNADP+ oxidoreductase, EC 1.1.1.100
   5-methyl-3-oxo-hexanoyl-ACP + H+ + NADPH ⇌ 5-methyl-3-hydroxy-hexanoyl-ACP + NADP+  (cytosol)
   Genes: SMU69_RS02150
   MetaNetX MNXR27659

9. 5-methyl-3-hydroxy-hexanoyl-ACP hydro-lyase, EC 4.2.1.59
   5-methyl-3-hydroxy-hexanoyl-ACP → 5-methyl-trans-hex-2-enoyl-ACP + H2O  (cytosol)
   MetaNetX MNXR27660

10. 5-methyl-trans-hex-2-enoyl-ACPNAD+ oxidoreductase (A-specific), EC 1.3.1.9
   5-methyl-trans-hex-2-enoyl-ACP + H+ + NADH → 5-methyl-hexanoyl-ACP + NAD+  (cytosol)
   MetaNetX MNXR27713

11. 5-methyl-hexanoyl-ACPmalonyl-[acyl-carrier-protein] C-acyltransferase (decarboxylating), EC 2.3.1.41
   5-methyl-hexanoyl-ACP + H+ + Malonyl-[acyl-carrier protein] → 7-methyl-3-oxo-octanoyl-ACP + acyl carrier protein + CO2  (cytosol)
   Genes: SMU69_RS02155 and SMU69_RS02130
   MetaNetX MNXR47562

12. 7-methyl-3-oxo-octanoyl-ACPNADP+ oxidoreductase, EC 1.1.1.100
   7-methyl-3-oxo-octanoyl-ACP + H+ + NADPH ⇌ 7-methyl-3-hydroxy-octanoyl-ACP + NADP+  (cytosol)
   Genes: SMU69_RS02150
   MetaNetX MNXR27663

13. 7-methyl-3-hydroxy-octanoyl-ACP hydro-lyase, EC 4.2.1.59
   7-methyl-3-hydroxy-octanoyl-ACP → 7-methyl-trans-oct-2-enoyl-ACP + H2O  (cytosol)
   MetaNetX MNXR27664

14. 7-methyl-trans-oct-2-enoyl-ACPNAD+ oxidoreductase (A-specific), EC 1.3.1.9
   7-methyl-trans-oct-2-enoyl-ACP + H+ + NADH → 7-methyl-octanoyl-ACP + NAD+  (cytosol)
   MetaNetX MNXR27714

15. 7-methyl-octanoyl-ACPmalonyl-[acyl-carrier-protein] C-acyltransferase (decarboxylating), EC 2.3.1.41
   7-methyl-octanoyl-ACP + H+ + Malonyl-[acyl-carrier protein] → 9-methyl-3-oxo-decanoyl-ACP + acyl carrier protein + CO2  (cytosol)
   Genes: SMU69_RS02155 and SMU69_RS02130
   MetaNetX MNXR47563

16. 9-methyl-3-oxo-decanoyl-ACPNADP+ oxidoreductase, EC 1.1.1.100
   9-methyl-3-oxo-decanoyl-ACP + H+ + NADPH ⇌ 9-methyl-3-hydroxy-decanoyl-ACP + NADP+  (cytosol)
   Genes: SMU69_RS02150
   MetaNetX MNXR27667

17. 9-methyl-3-hydroxy-decanoyl-ACP hydro-lyase, EC 4.2.1.59
   9-methyl-3-hydroxy-decanoyl-ACP → 9-methyl-trans-dec-2-enoyl-ACP + H2O  (cytosol)
   MetaNetX MNXR27668

18. 9-methyl-trans-dec-2-enoyl-ACPNAD+ oxidoreductase (A-specific), EC 1.3.1.9
   9-methyl-trans-dec-2-enoyl-ACP + H+ + NADH → 9-methyl-decanoyl-ACP + NAD+  (cytosol)
   MetaNetX MNXR27715

19. 9-methyl-decanoyl-ACPmalonyl-[acyl-carrier-protein] C-acyltransferase (decarboxylating), EC 2.3.1.41
   9-methyl-decanoyl-ACP + H+ + Malonyl-[acyl-carrier protein] → 11-methyl-3-oxo-dodecanoyl-ACP + acyl carrier protein + CO2  (cytosol)
   Genes: SMU69_RS02130 and SMU69_RS02155
   MetaNetX MNXR47564

20. 11-methyl-3-oxo-dodecanoyl-ACPNADP+ oxidoreductase, EC 1.1.1.100
   11-methyl-3-oxo-dodecanoyl-ACP + H+ + NADPH ⇌ 11-methyl-3-hydroxy-dodecanoyl-ACP + NADP+  (cytosol)
   Genes: SMU69_RS02150
   MetaNetX MNXR27671

21. 11-methyl-3-hydroxy-dodecanoyl-ACP hydro-lyase, EC 4.2.1.59
   11-methyl-3-hydroxy-dodecanoyl-ACP → 11-methyl-trans-dodec-2-enoyl-ACP + H2O  (cytosol)
   MetaNetX MNXR27672

22. 11-methyl-trans-dodec-2-enoyl-ACPNAD+ oxidoreductase (A-specific), EC 1.3.1.9
   11-methyl-trans-dodec-2-enoyl-ACP + H+ + NADH → 11-methyl-dodecanoyl-ACP + NAD+  (cytosol)
   MetaNetX MNXR27716

23. 11-methyl-dodecanoyl-ACPmalonyl-[acyl-carrier-protein] C-acyltransferase (decarboxylating), EC 2.3.1.41
   11-methyl-dodecanoyl-ACP + H+ + Malonyl-[acyl-carrier protein] → 13-methyl-3-oxo-tetra-decanoyl-ACP + acyl carrier protein + CO2  (cytosol)
   Genes: SMU69_RS02130 and SMU69_RS02155
   MetaNetX MNXR47565

24. 13-methyl-3-oxo-tetra-decanoyl-ACPNADP+ oxidoreductase, EC 1.1.1.100
   13-methyl-3-oxo-tetra-decanoyl-ACP + H+ + NADPH ⇌ 13-methyl-3-hydroxy-tetra-decanoyl-ACP + NADP+  (cytosol)
   Genes: SMU69_RS02150
   MetaNetX MNXR27675

25. 13-methyl-3-hydroxy-tetra-decanoyl-ACP hydro-lyase, EC 4.2.1.59
   13-methyl-3-hydroxy-tetra-decanoyl-ACP → 13-methyl-trans-tetra-dec-2-enoyl-ACP + H2O  (cytosol)
   MetaNetX MNXR27676

26. 13-methyl-trans-tetra-dec-2-enoyl-ACPNAD+ oxidoreductase (A-specific), EC 1.3.1.9
   13-methyl-trans-tetra-dec-2-enoyl-ACP + H+ + NADH → 13-methyl-tetra-decanoyl-ACP + NAD+  (cytosol)
   MetaNetX MNXR27717

27. 13-methyl-tetra-decanoyl-ACPmalonyl-[acyl-carrier-protein] C-acyltransferase (decarboxylating), EC 2.3.1.41
   13-methyl-tetra-decanoyl-ACP + H+ + Malonyl-[acyl-carrier protein] → 15-methyl-3-oxo-hexa-decanoyl-ACP + acyl carrier protein + CO2  (cytosol)
   Genes: SMU69_RS02155 and SMU69_RS02130
   MetaNetX MNXR47566

28. 15-methyl-3-oxo-hexa-decanoyl-ACPNADP+ oxidoreductase, EC 1.1.1.100
   15-methyl-3-oxo-hexa-decanoyl-ACP + H+ + NADPH ⇌ 15-methyl-3-hydroxy-hexa-decanoyl-ACP + NADP+  (cytosol)
   Genes: SMU69_RS02150
   MetaNetX MNXR27679

29. 15-methyl-3-hydroxy-hexa-decanoyl-ACP hydro-lyase, EC 4.2.1.59
   15-methyl-3-hydroxy-hexa-decanoyl-ACP → 15-methyl-trans-hexa-dec-2-enoyl-ACP + H2O  (cytosol)
   MetaNetX MNXR27680

30. 15-methyl-trans-hexa-dec-2-enoyl-ACPNAD+ oxidoreductase (A-specific), EC 1.3.1.9
   15-methyl-trans-hexa-dec-2-enoyl-ACP + H+ + NADH → 15-methyl-hexa-decanoyl-ACP + NAD+  (cytosol)
   MetaNetX MNXR27718

31. 4-methyl-3-oxo-hexanoyl-ACPmalonyl-[acyl-carrier-protein] C-acyltransferase (decarboxylating), EC 2.3.1.41
   2-methylbutanoyl-ACP,2-methylbutyryl-ACP + H+ + Malonyl-[acyl-carrier protein] → 4-methyl-3-oxo-hexanoyl-ACP + acyl carrier protein + CO2  (cytosol)
   Genes: SMU69_RS02155 and SMU69_RS02130
   MetaNetX MNXR47554

32. 4-methyl-3-oxo-hexanoyl-ACPNADP+ oxidoreductase, EC 1.1.1.100
   4-methyl-3-oxo-hexanoyl-ACP + H+ + NADPH ⇌ 4-methyl-3-hydroxy-hexanoyl-ACP + NADP+  (cytosol)
   Genes: SMU69_RS02150
   MetaNetX MNXR27634

33. 4-methyl-3-hydroxy-hexanoyl-ACP hydro-lyase, EC 4.2.1.59
   4-methyl-3-hydroxy-hexanoyl-ACP → 4-methyl-trans-hex-2-enoyl-ACP + H2O  (cytosol)
   MetaNetX MNXR27635

34. 4-methyl-trans-hex-2-enoyl-ACPNAD+ oxidoreductase (A-specific), EC 1.3.1.9
   4-methyl-trans-hex-2-enoyl-ACP + H+ + NADH → 4-methyl-hexanoyl-ACP + NAD+  (cytosol)
   MetaNetX MNXR27707

35. 4-methyl-hexanoyl-ACPmalonyl-[acyl-carrier-protein] C-acyltransferase (decarboxylating), EC 2.3.1.41
   4-methyl-hexanoyl-ACP + H+ + Malonyl-[acyl-carrier protein] → 6-methyl-3-oxo-octanoyl-ACP + acyl carrier protein + CO2  (cytosol)
   Genes: SMU69_RS02130 and SMU69_RS02155
   MetaNetX MNXR47555

36. 6-methyl-3-oxo-octanoyl-ACPNADP+ oxidoreductase, EC 1.1.1.100
   6-methyl-3-oxo-octanoyl-ACP + H+ + NADPH ⇌ 6-methyl-3-hydroxy-octanoyl-ACP + NADP+  (cytosol)
   Genes: SMU69_RS02150
   MetaNetX MNXR27638

37. 6-methyl-3-hydroxy-octanoyl-ACP hydro-lyase, EC 4.2.1.59
   6-methyl-3-hydroxy-octanoyl-ACP → 6-methyl-trans-oct-2-enoyl-ACP + H2O  (cytosol)
   MetaNetX MNXR27639

38. 6-methyl-trans-oct-2-enoyl-ACPNAD+ oxidoreductase (A-specific), EC 1.3.1.9
   6-methyl-trans-oct-2-enoyl-ACP + H+ + NADH → 6-methyl-octanoyl-ACP + NAD+  (cytosol)
   MetaNetX MNXR27708

39. 6-methyl-octanoyl-ACPmalonyl-[acyl-carrier-protein] C-acyltransferase (decarboxylating), EC 2.3.1.41
   6-methyl-octanoyl-ACP + H+ + Malonyl-[acyl-carrier protein] → 8-methyl-3-oxo-decanoyl-ACP + acyl carrier protein + CO2  (cytosol)
   Genes: SMU69_RS02155 and SMU69_RS02130
   MetaNetX MNXR47556

40. 8-methyl-3-oxo-decanoyl-ACPNADP+ oxidoreductase, EC 1.1.1.100
   8-methyl-3-oxo-decanoyl-ACP + H+ + NADPH ⇌ 8-methyl-3-hydroxy-decanoyl-ACP + NADP+  (cytosol)
   Genes: SMU69_RS02150
   MetaNetX MNXR27642

41. 8-methyl-3-hydroxy-decanoyl-ACP hydro-lyase, EC 4.2.1.59
   8-methyl-3-hydroxy-decanoyl-ACP → 8-methyl-trans-dec-2-enoyl-ACP + H2O  (cytosol)
   MetaNetX MNXR27643

42. 8-methyl-trans-dec-2-enoyl-ACPNAD+ oxidoreductase (A-specific), EC 1.3.1.9
   8-methyl-trans-dec-2-enoyl-ACP + H+ + NADH → 8-methyl-decanoyl-ACP + NAD+  (cytosol)
   MetaNetX MNXR27709

43. 8-methyl-decanoyl-ACPmalonyl-[acyl-carrier-protein] C-acyltransferase (decarboxylating), EC 2.3.1.41
   8-methyl-decanoyl-ACP + H+ + Malonyl-[acyl-carrier protein] → 10-methyl-3-oxo-dodecanoyl-ACP + acyl carrier protein + CO2  (cytosol)
   Genes: SMU69_RS02130 and SMU69_RS02155
   MetaNetX MNXR47557

44. 10-methyl-3-oxo-dodecanoyl-ACPNADP+ oxidoreductase, EC 1.1.1.100
   10-methyl-3-oxo-dodecanoyl-ACP + H+ + NADPH ⇌ 10-methyl-3-hydroxy-dodecanoyl-ACP + NADP+  (cytosol)
   Genes: SMU69_RS02150
   MetaNetX MNXR27646

45. 10-methyl-3-hydroxy-dodecanoyl-ACP hydro-lyase, EC 4.2.1.59
   10-methyl-3-hydroxy-dodecanoyl-ACP → 10-methyl-trans-dodec-2-enoyl-ACP + H2O  (cytosol)
   MetaNetX MNXR27647

46. 10-methyl-trans-dodec-2-enoyl-ACPNAD+ oxidoreductase (A-specific), EC 1.3.1.9
   10-methyl-trans-dodec-2-enoyl-ACP + H+ + NADH → 10-methyl-dodecanoyl-ACP + NAD+  (cytosol)
   MetaNetX MNXR27710

47. 10-methyl-dodecanoyl-ACPmalonyl-[acyl-carrier-protein] C-acyltransferase (decarboxylating), EC 2.3.1.41
   10-methyl-dodecanoyl-ACP + H+ + Malonyl-[acyl-carrier protein] → 12-methyl-3-oxo-tetra-decanoyl-ACP + acyl carrier protein + CO2  (cytosol)
   Genes: SMU69_RS02155 and SMU69_RS02130
   MetaNetX MNXR47558

48. 12-methyl-3-oxo-tetra-decanoyl-ACPNADP+ oxidoreductase, EC 1.1.1.100
   12-methyl-3-oxo-tetra-decanoyl-ACP + H+ + NADPH ⇌ 12-methyl-3-hydroxy-tetra-decanoyl-ACP + NADP+  (cytosol)
   Genes: SMU69_RS02150
   MetaNetX MNXR27650

49. 12-methyl-3-hydroxy-tetra-decanoyl-ACP hydro-lyase, EC 4.2.1.59
   12-methyl-3-hydroxy-tetra-decanoyl-ACP → 12-methyl-trans-tetra-dec-2-enoyl-ACP + H2O  (cytosol)
   MetaNetX MNXR27651

50. 12-methyl-trans-tetra-dec-2-enoyl-ACPNAD+ oxidoreductase (A-specific), EC 1.3.1.9
   12-methyl-trans-tetra-dec-2-enoyl-ACP + H+ + NADH → 12-methyl-tetra-decanoyl-ACP + NAD+  (cytosol)
   MetaNetX MNXR27711

51. 12-methyl-tetra-decanoyl-ACPmalonyl-[acyl-carrier-protein] C-acyltransferase (decarboxylating), EC 2.3.1.41
   12-methyl-tetra-decanoyl-ACP + H+ + Malonyl-[acyl-carrier protein] → 14-methyl-3-oxo-hexa-decanoyl-ACP + acyl carrier protein + CO2  (cytosol)
   Genes: SMU69_RS02155 and SMU69_RS02130
   MetaNetX MNXR47559

52. 14-methyl-3-oxo-hexa-decanoyl-ACPNADP+ oxidoreductase, EC 1.1.1.100
   14-methyl-3-oxo-hexa-decanoyl-ACP + H+ + NADPH ⇌ 14-methyl-3-hydroxy-hexa-decanoyl-ACP + NADP+  (cytosol)
   Genes: SMU69_RS02150
   MetaNetX MNXR27654

53. 14-methyl-3-hydroxy-hexa-decanoyl-ACP hydro-lyase, EC 4.2.1.59
   14-methyl-3-hydroxy-hexa-decanoyl-ACP → 14-methyl-trans-hexa-dec-2-enoyl-ACP + H2O  (cytosol)
   MetaNetX MNXR27655

54. 14-methyl-trans-hexa-dec-2-enoyl-ACPNAD+ oxidoreductase (A-specific), EC 1.3.1.9
   14-methyl-trans-hexa-dec-2-enoyl-ACP + H+ + NADH → 14-methyl-hexa-decanoyl-ACP + NAD+  (cytosol)
   MetaNetX MNXR27712

55. 4-methyl-pentanoyl-ACPmalonyl-[acyl-carrier-protein] C-acyltransferase (decarboxylating), EC 2.3.1.41
   4-methyl-pentanoyl-ACP + H+ + Malonyl-[acyl-carrier protein] → 6-methyl-3-oxo-heptanoyl-ACP + acyl carrier protein + CO2  (cytosol)
   Genes: SMU69_RS02155 and SMU69_RS02130
   MetaNetX MNXR47569

56. 6-methyl-3-oxo-heptanoyl-ACPNADP+ oxidoreductase, EC 1.1.1.100
   6-methyl-3-oxo-heptanoyl-ACP + H+ + NADPH ⇌ 6-methyl-3-hydroxy-heptanoyl-ACP + NADP+  (cytosol)
   Genes: SMU69_RS02150
   MetaNetX MNXR27688

57. 6-methyl-heptanoyl-ACPmalonyl-[acyl-carrier-protein] C-acyltransferase (decarboxylating), EC 2.3.1.41
   6-methyl-heptanoyl-ACP + H+ + Malonyl-[acyl-carrier protein] → 8-methyl-3-oxo-nonanoyl-ACP + acyl carrier protein + CO2  (cytosol)
   Genes: SMU69_RS02155 and SMU69_RS02130
   MetaNetX MNXR47570

58. 8-methyl-3-oxo-nonanoyl-ACPNADP+ oxidoreductase, EC 1.1.1.100
   8-methyl-3-oxo-nonanoyl-ACP + H+ + NADPH ⇌ 8-methyl-3-hydroxy-nonanoyl-ACP + NADP+  (cytosol)
   Genes: SMU69_RS02150
   MetaNetX MNXR27692

59. 8-methyl-nonanoyl-ACPmalonyl-[acyl-carrier-protein] C-acyltransferase (decarboxylating), EC 2.3.1.41
   8-methyl-nonanoyl-ACP + H+ + Malonyl-[acyl-carrier protein] → 10-methyl-3-oxo-undecanoyl-ACP + acyl carrier protein + CO2  (cytosol)
   Genes: SMU69_RS02130 and SMU69_RS02155
   MetaNetX MNXR47571

60. 10-methyl-3-oxo-undecanoyl-ACPNADP+ oxidoreductase, EC 1.1.1.100
   10-methyl-3-oxo-undecanoyl-ACP + H+ + NADPH ⇌ 10-methyl-3-hydroxy-undecanoyl-ACP + NADP+  (cytosol)
   Genes: SMU69_RS02150
   MetaNetX MNXR27696

61. Fatty-Acid- Coenzyme A Ligase (Tetradecanoate), EC 6.2.1.3
   ATP + CoA + tetradecanoate (n-C14:0) → AMP + Diphosphate + Tetradecanoyl-CoA (n-C14:0CoA)  (cytosol)
   Genes: SMU69_RS03610

62. C160 Fatty Acid Activation, EC 6.2.1.3
   ATP + CoA + Hexadecanoate (n-C16:0) → AMP + Palmitoyl-CoA (n-C16:0CoA) + Diphosphate  (cytosol)
   Genes: SMU69_RS03610

63. Fatty-Acid- Coenzyme A Ligase (Hexadecenoate)
   ATP + CoA + Hexadecenoate (n-C16:1) ⇌ AMP + Hexadecenoyl-CoA (n-C16:1CoA) + Diphosphate  (cytosol)
   Genes: SMU69_RS03610
   MetaNetX MNXR99156

64. C180 Fatty Acid Activation, EC 6.2.1.3
   ATP + CoA + octadecanoate (n-C18:0) → AMP + Diphosphate + Stearoyl-CoA (n-C18:0CoA)  (cytosol)
   Genes: SMU69_RS03610

65. C181 Fatty Acid Activation, EC 6.2.1.3
   ATP + CoA + octadecenoate (n-C18:1) → AMP + Octadecenoyl-CoA (n-C18:1CoA) + Diphosphate  (cytosol)
   Genes: SMU69_RS03610

66. fatty-acid--CoA ligase (ANTEISO15), EC 6.2.1.3
   ATP + CoA + Fatty acid (Anteiso-C15:0) ⇌ fa4coa,Anteiso-C15:0 CoA Anteisopentadecanoyl-CoA + AMP + Diphosphate  (cytosol)
   Genes: SMU69_RS03610
   MetaNetX MNXR27602

67. fatty-acid--CoA ligase (ANTEISO17), EC 6.2.1.3
   ATP + CoA + Fatty acid (Anteiso-C17:0) ⇌ fa12coa,Anteiso-C17:0 CoA Anteisoheptadecanoyl-CoA + AMP + Diphosphate  (cytosol)
   Genes: SMU69_RS03610
   MetaNetX MNXR27605

68. fatty-acid--CoA ligase (ISO14), EC 6.2.1.3
   ATP + CoA + Fatty acid (Iso-C14:0) ⇌ AMP + fa1coa,Iso-C14:0 CoA Isotetradecanoyl-CoA + Diphosphate  (cytosol)
   Genes: SMU69_RS03610
   MetaNetX MNXR27601

69. fatty-acid--CoA ligase (ISO15), EC 6.2.1.3
   ATP + CoA + Fatty acid (Iso-C15:0) ⇌ AMP + fa3coa,Iso-C15:0 CoA Isopentadecanoyl-CoA + Diphosphate  (cytosol)
   Genes: SMU69_RS03610
   MetaNetX MNXR27603

70. fatty-acid--CoA ligase (ISO16), EC 6.2.1.3
   ATP + CoA + Fatty acid (iso-C16:0) ⇌ AMP + fa6coa,Iso-C16:0 CoA Isohexadecanoyl-CoA + Diphosphate  (cytosol)
   Genes: SMU69_RS03610
   MetaNetX MNXR27604

71. fatty-acid--CoA ligase (ISO17), EC 6.2.1.3
   ATP + CoA + Fatty acid (Iso-C17:0) ⇌ AMP + fa11coa, Iso-C17:0 CoA Isoheptadecanoyl-CoA + Diphosphate  (cytosol)
   Genes: SMU69_RS03610
   MetaNetX MNXR27606

72. beta-ketoacyl-ACP synthase, EC 2.3.1.41
   Acetyl-ACP + H+ + Malonyl-[acyl-carrier protein] → acyl carrier protein + Acetoacetyl-ACP + CO2  (cytosol)
   Genes: SMU69_RS02130 and SMU69_RS02155
   MetaNetX MNXR83172

73. 3-oxoacyl-[acyl-carrier-protein] reductase (n-C4:0), EC 1.1.1.100
   Acetoacetyl-ACP + H+ + NADPH ⇌ (3R)-3-Hydroxyacyl-[acyl-carrier protein] + NADP+  (cytosol)
   Genes: SMU69_RS02150
   MetaNetX MNXR74285

74. 3-hydroxyacyl-[acyl-carrier-protein] dehydratase (n-C4:0), EC 4.2.1.59
   (3R)-3-Hydroxyacyl-[acyl-carrier protein] → But-2-enoyl-[acyl-carrier protein] + H2O  (cytosol)
   MetaNetX MNXR71008

75. enoyl-[acyl-carrier-protein] reductase (NADH) (n-C4:0), EC 1.3.1.9
   But-2-enoyl-[acyl-carrier protein] + H+ + NADH → Butyryl-ACP (n-C4:0ACP) + NAD+  (cytosol)

76. 3-oxoacyl-[acyl-carrier-protein] synthase (n-C6:0), EC 2.3.1.41
   Butyryl-ACP (n-C4:0ACP) + H+ + Malonyl-[acyl-carrier protein] → 3-Oxohexanoyl-[acyl-carrier protein] + acyl carrier protein + CO2  (cytosol)
   Genes: SMU69_RS02155 and SMU69_RS02130
   MetaNetX MNXR81385

77. 3-oxoacyl-[acyl-carrier-protein] reductase (n-C6:0), EC 1.1.1.100
   3-Oxohexanoyl-[acyl-carrier protein] + H+ + NADPH ⇌ (R)-3-Hydroxyhexanoyl-[acyl-carrier protein] + NADP+  (cytosol)
   Genes: SMU69_RS02150
   MetaNetX MNXR68190

78. 3-hydroxyacyl-[acyl-carrier-protein] dehydratase (n-C6:0), EC 4.2.1.59
   (R)-3-Hydroxyhexanoyl-[acyl-carrier protein] → H2O + trans-Hex-2-enoyl-[acyl-carrier protein]  (cytosol)
   MetaNetX MNXR68177

79. enoyl-[acyl-carrier-protein] reductase (NADH) (n-C6:0), EC 1.3.1.9
   H+ + NADH + trans-Hex-2-enoyl-[acyl-carrier protein] → Hexanoyl-ACP (n-C6:0ACP) + NAD+  (cytosol)
   MetaNetX MNXR68780

80. 3-oxoacyl-[acyl-carrier-protein] synthase (n-C8:0), EC 2.3.1.41
   H+ + Hexanoyl-ACP (n-C6:0ACP) + Malonyl-[acyl-carrier protein] → 3-Oxooctanoyl-[acyl-carrier protein] + acyl carrier protein + CO2  (cytosol)
   Genes: SMU69_RS02130 and SMU69_RS02155
   MetaNetX MNXR81386

81. 3-oxoacyl-[acyl-carrier-protein] reductase (n-C8:0), EC 1.1.1.100
   3-Oxooctanoyl-[acyl-carrier protein] + H+ + NADPH ⇌ (R)-3-Hydroxyoctanoyl-[acyl-carrier protein] + NADP+  (cytosol)
   Genes: SMU69_RS02150
   MetaNetX MNXR68191

82. 3-hydroxyacyl-[acyl-carrier-protein] dehydratase (n-C8:0), EC 4.2.1.59
   (R)-3-Hydroxyoctanoyl-[acyl-carrier protein] → H2O + trans-Oct-2-enoyl-[acyl-carrier protein]  (cytosol)
   MetaNetX MNXR68178

83. enoyl-[acyl-carrier-protein] reductase (NADH) (n-C8:0), EC 1.3.1.9
   H+ + NADH + trans-Oct-2-enoyl-[acyl-carrier protein] → NAD+ + Octanoyl-ACP (n-C8:0ACP)  (cytosol)
   MetaNetX MNXR68782

84. 3-oxoacyl-[acyl-carrier-protein] synthase (n-C10:0), EC 2.3.1.41
   H+ + Malonyl-[acyl-carrier protein] + Octanoyl-ACP (n-C8:0ACP) → 3-Oxodecanoyl-[acyl-carrier protein] + acyl carrier protein + CO2  (cytosol)
   Genes: SMU69_RS02130 and SMU69_RS02155
   MetaNetX MNXR81380

85. 3-oxoacyl-[acyl-carrier-protein] reductase (n-C10:0), EC 1.1.1.100
   3-Oxodecanoyl-[acyl-carrier protein] + H+ + NADPH ⇌ (R)-3-Hydroxydecanoyl-[acyl-carrier protein] + NADP+  (cytosol)
   Genes: SMU69_RS02150
   MetaNetX MNXR68183

86. 3-hydroxyacyl-[acyl-carrier-protein] dehydratase (n-C10:0), EC 4.2.1.59
   (R)-3-Hydroxydecanoyl-[acyl-carrier protein] → H2O + trans-Dec-2-enoyl-[acyl-carrier protein]  (cytosol)
   MetaNetX MNXR68167

87. enoyl-[acyl-carrier-protein] reductase (NADH) (n-C10:0), EC 1.3.1.9
   H+ + NADH + trans-Dec-2-enoyl-[acyl-carrier protein] → Decanoyl-ACP (n-C10:0ACP) + NAD+  (cytosol)
   MetaNetX MNXR68768

88. 3-oxoacyl-[acyl-carrier-protein] synthase (n-C12:0), EC 2.3.1.41
   Decanoyl-ACP (n-C10:0ACP) + H+ + Malonyl-[acyl-carrier protein] → 3-Oxododecanoyl-[acyl-carrier protein] + acyl carrier protein + CO2  (cytosol)
   Genes: SMU69_RS02155 and SMU69_RS02130
   MetaNetX MNXR81381

89. 3-oxoacyl-[acyl-carrier-protein] reductase (n-C12:0), EC 1.1.1.100
   3-Oxododecanoyl-[acyl-carrier protein] + H+ + NADPH ⇌ (R)-3-Hydroxydodecanoyl-[acyl-carrier protein] + NADP+  (cytosol)
   Genes: SMU69_RS02150
   MetaNetX MNXR68184

90. 3-hydroxyacyl-[acyl-carrier-protein] dehydratase (n-C12:0), EC 4.2.1.59
   (R)-3-Hydroxydodecanoyl-[acyl-carrier protein] → H2O + trans-Dodec-2-enoyl-[acyl-carrier protein]  (cytosol)
   MetaNetX MNXR68168

91. enoyl-[acyl-carrier-protein] reductase (NADH) (n-C12:0), EC 1.3.1.9
   H+ + NADH + trans-Dodec-2-enoyl-[acyl-carrier protein] → Dodecanoyl-ACP (n-C12:0ACP) + NAD+  (cytosol)
   MetaNetX MNXR68770

92. 3-oxoacyl-[acyl-carrier-protein] synthase (n-C14:0), EC 2.3.1.41
   Dodecanoyl-ACP (n-C12:0ACP) + H+ + Malonyl-[acyl-carrier protein] → 3-Oxotetradecanoyl-[acyl-carrier protein] + acyl carrier protein + CO2  (cytosol)
   Genes: SMU69_RS02130 and SMU69_RS02155
   MetaNetX MNXR81382

93. 3-oxoacyl-[acyl-carrier-protein] reductase (n-C14:0), EC 1.1.1.100
   3-Oxotetradecanoyl-[acyl-carrier protein] + H+ + NADPH ⇌ (R)-3-Hydroxytetradecanoyl-[acyl-carrier protein] + NADP+  (cytosol)
   Genes: SMU69_RS02150
   MetaNetX MNXR68185

94. 3-hydroxyacyl-[acyl-carrier-protein] dehydratase (n-C14:0), EC 4.2.1.59
   (R)-3-Hydroxytetradecanoyl-[acyl-carrier protein] → H2O + trans-Tetradec-2-enoyl-[acyl-carrier protein]  (cytosol)
   MetaNetX MNXR68170

95. enoyl-[acyl-carrier-protein] reductase (NADH) (n-C14:0), EC 1.3.1.9
   H+ + NADH + trans-Tetradec-2-enoyl-[acyl-carrier protein] → Myristoyl-ACP (n-C14:0ACP) + NAD+  (cytosol)
   MetaNetX MNXR68773

96. 3-oxoacyl-[acyl-carrier-protein] synthase (n-C16:0), EC 2.3.1.41
   H+ + Malonyl-[acyl-carrier protein] + Myristoyl-ACP (n-C14:0ACP) → 3-Oxohexadecanoyl-[acyl-carrier protein] + acyl carrier protein + CO2  (cytosol)
   Genes: SMU69_RS02130 and SMU69_RS02155
   MetaNetX MNXR81383

97. 3-oxoacyl-[acyl-carrier-protein] reductase (n-C16:0), EC 1.1.1.100
   3-Oxohexadecanoyl-[acyl-carrier protein] + H+ + NADPH ⇌ R-3-hydroxypalmitoyl-[acyl-carrier protein] + NADP+  (cytosol)
   Genes: SMU69_RS02150
   MetaNetX MNXR68186

98. 3-hydroxyacyl-[acyl-carrier-protein] dehydratase (n-C16:0), EC 4.2.1.59
   R-3-hydroxypalmitoyl-[acyl-carrier protein] → H2O + trans-Hexadec-2-enoyl-[acyl-carrier protein]  (cytosol)
   MetaNetX MNXR68172

99. enoyl-[acyl-carrier-protein] reductase (NADH) (n-C16:0), EC 1.3.1.9
   H+ + NADH + trans-Hexadec-2-enoyl-[acyl-carrier protein] → NAD+ + Palmitoyl-ACP (n-C16:0ACP)  (cytosol)
   MetaNetX MNXR74372

100. 3-oxoacyl-[acyl-carrier-protein] synthase (n-C18:0), EC 2.3.1.41
   H+ + Malonyl-[acyl-carrier protein] + Palmitoyl-ACP (n-C16:0ACP) → 3-Oxooctadecanoyl-[acyl-carrier protein] + acyl carrier protein + CO2  (cytosol)
   Genes: SMU69_RS02155 and SMU69_RS02130
   MetaNetX MNXR79893

101. 3-oxoacyl-[acyl-carrier-protein] reductase (n-C18:0), EC 1.1.1.100
   3-Oxooctadecanoyl-[acyl-carrier protein] + H+ + NADPH ⇌ (R)-3-Hydroxyoctadecanoyl-[acyl-carrier protein] + NADP+  (cytosol)
   Genes: SMU69_RS02150
   MetaNetX MNXR27735

102. 3-hydroxyacyl-[acyl-carrier-protein] dehydratase (n-C18:0), EC 4.2.1.59
   (R)-3-Hydroxyoctadecanoyl-[acyl-carrier protein] → H2O + trans-octadec-2-enoyl-[acyl-carrier protein]  (cytosol)
   MetaNetX MNXR27736

103. enoyl-[acyl-carrier-protein] reductase (NADH) (n-C18:0), EC 1.3.1.9
   H+ + NADH + trans-octadec-2-enoyl-[acyl-carrier protein] → NAD+ + Octadecanoyl-ACP (n-C18:0ACP)  (cytosol)
   MetaNetX MNXR27738

104. Palmitoyl Coenzyme A Hydrolase
   docosanoylcoa + H2O ⇌ CoA + Behenic acid + H+  (cytosol)
   Genes: WP_002277543.1 or SMU69_RS04740
   MetaNetX MNXR103463

105. Palmitoyl Coenzyme A Hydrolase, EC 3.1.2.2
   H2O + tetracosanoyl-CoA (n-C24:0CoA) ⇌ CoA + H+ + lignocerate  (cytosol)
   Genes: WP_002277543.1 or SMU69_RS04740

106. RE3237
   H2O + nervonyl coenzyme A ⇌ CoA + H+ + nervonate  (cytosol)
   Genes: SMU69_RS04740 or WP_002277543.1
   MetaNetX MNXR103843

107. RE3238
   11-cis-eicosenoyl-CoA + H2O ⇌ Eicosenoic acid + CoA + H+  (cytosol)
   Genes: SMU69_RS04740 or WP_002277543.1
   MetaNetX MNXR103844

108. RE3239
   cis-13-docosenoyl-CoA + H2O ⇌ CoA + docosenoic acid (C22:1) + H+  (cytosol)
   Genes: SMU69_RS04740 or WP_002277543.1
   MetaNetX MNXR103845

Subsystem: Fatty acid synthesis